One subsystem of 1912855.5 (emmamglass/ProbioticsAndWomensHealth), a genome-scale metabolic model of Faecalimonas umbilicata: 10 reactions and 17 genes.
The model file names no subsystems; reactions are grouped by the subsystem or pathway that their identifiers have in BiGG, VMH, KEGG or MetaCyc, so a group may be only a fragment of its pathway.
The model names genes by KEGG entries, such as twi:Thewi_0323. These are probably homologs, not this organism's own genes.

- (E)-Cinnamate + NADH + H+ ⇌ Phenylpropanoate + NAD in the cytosol. Phenylpropanoate:NAD+ delta2-oxidoreductase (EC 1.3.1.31), encoded by twi:Thewi_0323 or nth:Nther_1022.
- Phenylpyruvate + L-Glutamate ⇌ L-Phenylalanine + 2-Oxoglutarate in the cytosol. Phenylalanine Transaminase (EC 2.6.1.1, 2.6.1.5, 2.6.1.57), encoded by ndp:E2C04_01580 or mdv:C5Q96_00430 or csci:HDCHBGLK_02333.
- L-Phenylalanine + H+ → Phenethylamine + CO2 in the cytosol. L-Phenylalanine Carboxy-Lyase (Phenylethylamine-Forming) (EC 4.1.1.28, 4.1.1.53), encoded by rgn:RGna_09105.
- Hippurate + H2O ⇌ Benzoate + Glycine in the cytosol. N-Benzoylglycine amidohydrolase (EC 3.5.1.32), encoded by lagg:B0E33_20760 or labr:CHH27_11935.
- 2-Phenylacetamide + H2O + H+ ⇌ NH3 + PACT in the cytosol. 2-phenylacetamide amidohydrolase (EC 3.5.1.4), encoded by lagg:B0E33_10030 or vei:Veis_0353 or fbt:D770_25305.
- PACT + ATP + CoA → Phenylacetyl-CoA + PPi + AMP + 2 H+ in the cytosol. Phenylacetate-Coa Ligase (EC 6.2.1.30), encoded by dwd:DSCW_47150 or dba:Dbac_1405.
- 2-Hydroxy-6-ketononatrienedioate + H2O → Oxopent-4-enoate + H+ + Fumarate in the cytosol. 2-hydroxy-6-ketononotrienedioate hydrolase (EC 3.7.1.-, 3.7.1.14), encoded by ndv:NDEV_1359 or bmyo:BG05_2581.
- 2-Hydroxy-6-oxonona-2,4-diene-1,9-dioate + H2O → Succinate + H+ + Oxopent-4-enoate in the cytosol. 2-Hydroxy-6-Oxonona-2,4-Diene-1,9-Dioate Succinylhydrolase (EC 3.7.1.-, 3.7.1.14), encoded by ndv:NDEV_1359 or bmyo:BG05_2581.
- NAD + CoA + Acetaldehyde ⇌ NADH + Acetyl-CoA + H+ in the cytosol. Acetaldehyde Dehydrogenase (Acetylating) (EC 1.2.1.10), encoded by csci:HDCHBGLK_00499.
- Caffeoyl-CoA + S-Adenosyl-L-methionine ⇌ Feruloyl-CoA + S-Adenosyl-homocysteine + H+ in the cytosol. Caffeoyl-CoA O-methyltransferase (EC 2.1.1.104), encoded by bce:BC4378.

Subsystem: Phenylalanine metabolism